AGORA2 Staphylococcus aureus M1092: Histidine metabolism
Organism: Staphylococcus aureus M1092
17 reactions and 17 genes.

1. ATP phosphoribosyltransferase, EC 2.4.2.17
   ATP + 5-Phospho-alpha-D-ribose 1-diphosphate -> Diphosphate + 1-(5-Phosphoribosyl)-ATP  (cytosol)
   Genes: 1158466.3.611_2.peg

2. phosphoribosyl-ATP pyrophosphatase, EC 3.6.1.31
   H2O + 1-(5-Phosphoribosyl)-ATP -> H+ + Diphosphate + 1-(5-Phosphoribosyl)-AMP  (cytosol)
   Genes: 1158466.3.603_5_4.peg

3. phosphoribosyl-AMP cyclohydrolase, EC 3.5.4.19
   H2O + 1-(5-Phosphoribosyl)-AMP -> 1-(5-Phosphoribosyl)-5-[(5-phosphoribosylamino)methylideneamino]imidazole-4-carboxamide  (cytosol)
   Genes: 1158466.3.603_5_4.peg

4. 1-(5-phosphoribosyl)-5-[(5-phosphoribosylamino)methylideneamino)imidazole-4-carboxamide isomerase, EC 5.3.1.16
   1-(5-Phosphoribosyl)-5-[(5-phosphoribosylamino)methylideneamino]imidazole-4-carboxamide <-> 5-[(5-phospho-1-deoxyribulos-1-ylamino)methylideneamino]-1-(5-phosphoribosyl)imidazole-4-carboxamide  (cytosol)
   Genes: 1158466.3.605_6.peg

5. Imidazole-glycerol-3-phosphate synthase, EC 2.4.2.-
   L-glutamine + 5-[(5-phospho-1-deoxyribulos-1-ylamino)methylideneamino]-1-(5-phosphoribosyl)imidazole-4-carboxamide -> 5-Amino-1-(5-Phospho-D-ribosyl)imidazole-4-carboxamide + D-erythro-1-(Imidazol-4-yl)glycerol 3-phosphate + L-glutamate + H+  (cytosol)
   Genes: 1158466.3.606_7.peg

6. imidazoleglycerol-phosphate dehydratase, EC 4.2.1.19
   D-erythro-1-(Imidazol-4-yl)glycerol 3-phosphate -> H2O + 3-(Imidazol-4-yl)-2-oxopropyl phosphate  (cytosol)
   Genes: 1158466.3.607_8.peg

7. Histidinol-phosphate aminotransferase (EC 2.6.1.9)
   2-Oxoglutarate + L-Histidinol phosphate <-> L-glutamate + 3-(Imidazol-4-yl)-2-oxopropyl phosphate  (cytosol)
   Genes: U5M_RS10805 and U5M_RS07180

8. histidinol-phosphatase, EC 3.1.3.15
   H2O + L-Histidinol phosphate -> L-Histidinol + phosphate  (cytosol)

9. histidinol dehydrogenase, EC 1.1.1.23
   H2O + L-Histidinol + 2 NAD+ -> 3 H+ + L-histidine + 2 NADH  (cytosol)
   Genes: 1158466.3.609_15.peg

10. Histidase, EC 4.3.1.3
   L-histidine -> Ammonium + Urocanate  (cytosol)
   Genes: U5M_RS07395

11. Urocanase, EC 4.2.1.49
   H2O + Urocanate -> 4-Imidazolone-5-propanoate  (cytosol)
   Genes: U5M_RS05485

12. Imidazolonepropionase, EC 3.5.2.7
   4-Imidazolone-5-propanoate + H2O -> N-Formimidoyl-L-glutamate + H+  (cytosol)
   Genes: U5M_RS05480

13. formimidoylglutamase, EC 3.5.3.8
   N-Formimidoyl-L-glutamate + H2O + H+ -> Formamide + L-glutamate  (cytosol)
   Genes: U5M_RS05500

14. L-histidinol:NAD+ oxidoreductase
   L-Histidinol + NAD+ <-> H+ + L-Histidinal + NADH  (cytosol)
   Genes: U5M_RS07185

15. L-histidinal:NAD+ oxidoreductase
   H2O + L-Histidinal + NAD+ -> 2 H+ + L-histidine + NADH  (cytosol)
   Genes: U5M_RS07185

16. Imidazole Acetaldeyde Dehydrogenase, EC 1.2.1.3
   H2O + imidazole-4-acetaldehyde + NAD+ -> 2 H+ + imidazol-4-ylacetate + NADH  (cytosol)
   Genes: U5M_RS04455 or U5M_RS16850

17. iad[c] amidohydrolase, EC 3.5.1.4
   H2O + Indole-3-acetamide -> indole-3-acetate + Ammonium  (cytosol)
   Genes: U5M_RS17280 or U5M_RS17385

Genes: 1158466.3.611_2.peg, U5M_RS05500, U5M_RS07395, 1158466.3.609_15.peg, U5M_RS07185, U5M_RS10805, U5M_RS07180, 1158466.3.606_7.peg, 1158466.3.607_8.peg, U5M_RS04455, U5M_RS16850, U5M_RS17280, U5M_RS17385, U5M_RS05480, 1158466.3.603_5_4.peg, 1158466.3.605_6.peg, U5M_RS05485